Opitutus_sp_GAS368 (AuReMe/HoloInteract): adenosine nucleotides degradation II
Organism: Opitutus sp. GAS368
5 reactions and 7 genes.

1. 5'/3'-nucleotidase SurE
   AMP + H2O -> adenosine + phosphate  (cytosol)
   Genes: BLU29_RS11025

2. adenosine deaminase
   adenosine + H2O + H+ -> inosine + ammonium  (cytosol)
   Genes: (BLU29_RS11000) or (BLU29_RS17050)

3. purine-nucleoside phosphorylase
   inosine + phosphate <-> hypoxanthine + α-D-ribose-1-phosphate  (cytosol)
   Genes: (BLU29_RS02005) or (BLU29_RS07970)

4. xanthine dehydrogenase molybdopterin binding subunit
   hypoxanthine + NAD+ + H2O -> xanthine + NADH + H+  (cytosol)
   Genes: BLU29_RS10090

5. xanthine dehydrogenase molybdopterin binding subunit
   xanthine + NAD+ + H2O <-> urate + NADH + H+  (cytosol)
   Genes: (BLU29_RS10100) or (BLU29_RS10090)